Cysteine and methionine metabolism in Helicobacter pylori J99
Subsystem of 85963.7 (emmamglass/PATHGENN), a genome-scale metabolic model of Helicobacter pylori J99. It holds 19 reactions and 22 genes.
The model file names no subsystems; reactions are grouped by the subsystem or pathway that their identifiers have in BiGG, VMH, KEGG or MetaCyc, so a group may be only a fragment of its pathway.
The model names genes by KEGG entries, such as hpj:jhp_0098. These are probably homologs, not this organism's own genes.

1. L-Cystine L-Cysteine-Lyase (Deaminating), EC 4.4.1.1, 4.4.1.8
   L-Cystine + H2O <=> Thiocysteine + NH3 + Pyruvate  (cytosol)
   Genes: hpj:jhp_0098

2. Beta-cystathionase, EC 4.4.1.8
   (2R)-2-azaniumyl-4-{[(2R)-2-azaniumyl-2-carboxylatoethyl]sulfanyl}butanoate + H2O => Homocysteine + NH3 + Pyruvate  (cytosol)
   Genes: hpj:jhp_0098

3. 5-Methyltetrahydrofolate:L-homocysteine S-methyltransferase, EC 2.1.1.13
   5-Methyltetrahydrofolate + Homocysteine <=> L-Methionine + Tetrahydrofolate  (cytosol)
   Genes: daa:AKL17_2636

4. Methionine Adenosyltransferase, EC 2.5.1.6
   H2O + ATP + L-Methionine => Phosphate + PPi + S-Adenosyl-L-methionine + H+  (cytosol)
   Genes: hpj:jhp_0183

5. DNA (cytosine-5-)-methyltransferase, EC 2.1.1.37
   DNA cytosine + S-Adenosyl-L-methionine <=> S-Adenosyl-homocysteine + DNA 5-methylcytosine + H+  (cytosol)
   Genes: aarg:Aargi30884_20100 or sgq:SGLAD_v1c04160 or hcn:HPB14_00245 or hpyb:HPOKI102_02605 or ank:AnaeK_3948 or hpj:jhp_0435 or hpj:jhp_1050 or mbh:MMB_0688 or gle:CJD39_08640 or leq:BCB68_09495

6. S-Adenosyl-L-homocysteine homocysteinylribohydrolase, EC 3.2.2.9
   H2O + S-Adenosyl-homocysteine <=> S-Ribosylhomocysteine + Adenine  (cytosol)
   Genes: hpj:jhp_0082

7. 5'-methylthioadenosine nucleosidase, EC 3.2.2.16, 3.2.2.9
   H2O + 5-Methylthioadenosine <=> 5-Methylthio-D-ribose + Adenine  (cytosol)
   Genes: hpj:jhp_0082

8. S-(5-deoxy-D-ribos-5-yl)-L-homocysteine homocysteine-lyase[(4S)-4,5-dihydroxypentan-2,3-dione-forming], EC 4.4.1.21
   S-Ribosylhomocysteine => N-(3-Oxododecanoyl)homoserine lactone + Homocysteine  (cytosol)
   Genes: hpj:jhp_0097

9. 2-keto-4-methylthiobutyrate transamination, EC 2.6.1.5, 2.6.1.57
   4-methylthio 2-oxobutyrate + L-Glutamate <=> 2-Oxoglutarate + L-Methionine  (cytosol)
   Genes: mdv:C5Q96_00430

10. L-Cysteate:2-oxoglutarate aminotransferase, EC 2.6.1.1
   L-Cysteate + 2-Oxoglutarate <=> 3-Sulfopyruvate + L-Glutamate  (cytosol)
   Genes: hpj:jhp_0615

11. 3-Sulfino-L-Alanine:2-Oxoglutarate Aminotransferase, EC 2.6.1.1
   3-Sulfinoalanine + 2-Oxoglutarate <=> 3-Sulfinopyruvate + L-Glutamate  (cytosol)
   Genes: hpj:jhp_0615

12. CGT, EC 2.6.1.1, 2.6.1.3
   Mercaptopyruvate + L-Glutamate <=> 2-Oxoglutarate + L-Cysteine  (cytosol)
   Genes: hpj:jhp_0615

13. L-Cysteine Hydrogen-Sulfide-Lyase (Deaminating; Pyruvate-Forming), EC 4.1.99.1, 4.4.1.1, 4.4.1.28
   H2O + L-Cysteine => H2S + NH3 + Pyruvate + H+  (cytosol)
   Genes: hpj:jhp_0098

14. Cysteine Synthase, EC 2.5.1.47, 2.5.1.65
   H2S + O-Acetyl-L-serine => Acetate + L-Cysteine  (cytosol)
   Genes: hpj:jhp_0099

15. 5-Methylthio-5-deoxy-D-ribose-1-phosphate ketol-isomerase, EC 5.3.1.23
   methylthioribose-1-phosphate <=> methylthioribulose-1-phosphate  (cytosol)
   Genes: aae:aq_2114

16. Serine Acetyltransferase, EC 2.3.1.30
   Acetyl-CoA + L-Serine <=> CoA + O-Acetyl-L-serine  (cytosol)
   Genes: hpj:jhp_1133

17. L-Serine hydro-lyase (deaminating), EC 4.3.1.17
   L-Serine <=> Dehydroalanine + H2O  (cytosol)
   Genes: hpj:jhp_0120

18. Putrescine Aminopropyltransferase, EC 2.5.1.16
   Putrescine + S-Adenosylmethioninamine <=> Spermidine + H+ + 5-Methylthioadenosine  (cytosol)
   Genes: hpj:jhp_0771

19. S-Adenosylmethioninamine:Spermidine 3-Aminopropyltransferase, EC 2.5.1.16, 2.5.1.22
   Spermine + H+ + 5-Methylthioadenosine <=> Spermidine + S-Adenosylmethioninamine  (cytosol)
   Genes: hpj:jhp_0771

Genes: aarg:Aargi30884_20100, sgq:SGLAD_v1c04160, hcn:HPB14_00245, hpyb:HPOKI102_02605, ank:AnaeK_3948, hpj:jhp_0435, hpj:jhp_1050, mbh:MMB_0688, gle:CJD39_08640, leq:BCB68_09495, hpj:jhp_0771, hpj:jhp_0183, hpj:jhp_0098, mdv:C5Q96_00430, hpj:jhp_0082, daa:AKL17_2636, hpj:jhp_0099, hpj:jhp_0615, hpj:jhp_0097, aae:aq_2114, hpj:jhp_1133, hpj:jhp_0120